Inorganic Ion Transport and Metabolism in Carboxydothermus hydrogenoformans Z-2901
Subsystem of KBase model GCF_000012865.1, a genome-scale metabolic model of Carboxydothermus hydrogenoformans Z-2901. It holds 7 reactions and 9 genes.
The model file names no subsystems; reactions are grouped by the subsystem or pathway that their identifiers have in BiGG, VMH, KEGG or MetaCyc, so a group may be only a fragment of its pathway.

reaction | equation | compartment | EC | gene rule | PMID
rxn05516_c0: Cadmium-translocating P-type ATPase | H2O [cytosol] + ATP [cytosol] + Cd2+ [cytosol] → ADP [cytosol] + Phosphate [cytosol] + H+ [cytosol] + Cd2+ [extracellular space] | several | 3.6.3.3, 3.6.3.46, 3.A.3.-.- | CHY_RS04310 | -
rxn05555_c0: iron (II) transport via ABC system | H2O [cytosol] + ATP [cytosol] + Fe2+ [extracellular space] → ADP [cytosol] + Phosphate [cytosol] + H+ [cytosol] + Fe2+ [cytosol] | several | - | CHY_RS09830 and CHY_RS09825 | -
rxn05145_c0: phosphate-transporting ATPase | H2O [cytosol] + ATP [cytosol] + Phosphate [extracellular space] ⇌ ADP [cytosol] + 2 Phosphate [cytosol] + H+ [cytosol] | several | 3.6.3.27, 3.A.1.7.-, 7.3.2.1 | CHY_RS03575 and CHY_RS03570 and CHY_RS03565 and CHY_RS09865 | -
rxn05150_c0: zinc transport via ABC system | H2O [cytosol] + ATP [cytosol] + Zn2+ [extracellular space] → ADP [cytosol] + Phosphate [cytosol] + Zn2+ [cytosol] + H+ [cytosol] | several | 3.A.1.15.-, 7.2.2.s | CHY_RS02920 and CHY_RS02930 | -
rxn05195_c0: ATP phosphohydrolase (ferric-ion-transporting) | H2O [cytosol] + ATP [cytosol] + fe3 [extracellular space] → ADP [cytosol] + Phosphate [cytosol] + H+ [cytosol] + fe3 [cytosol] | several | 3.6.3.30, 7.2.2.e | - | -
rxn10343_c0: Mercury (Hg+2) ABC transporter | H2O [cytosol] + ATP [cytosol] + Hg2+ [cytosol] → ADP [cytosol] + Phosphate [cytosol] + H+ [cytosol] + Hg2+ [extracellular space] | several | - | CHY_RS04310 | -
rxn08688_c0: Hydrogen sulfide oxidation | Sulfate + H+ → 2 O2 + H2S | cytosol | - | - | -

Genes: CHY_RS04310, CHY_RS09830, CHY_RS09825, CHY_RS03575, CHY_RS03570, CHY_RS03565, CHY_RS09865, CHY_RS02920, CHY_RS02930